AGORA2 Escherichia coli DEC7E: N-glycan degradation
Organism: Escherichia coli DEC7E
6 reactions and 6 genes.

- CMP-N-acetyl-beta-neuraminate(2-) + alpha-N-acetylneuraminosyl-(2->3)-beta-D-galactosyl-(1->4)-beta-D-glucosylceramide(1-) <=> CMP + GD3 + proton in the cytosol. CMP-N-acetylneuraminate:alpha-N-acetylneuraminyl-2,3-beta-D-galactoside alpha-2,8-N-acetylneuraminyltransferase, encoded by ECDEC7E_RS20665 or WP_000347235.1.
- alpha-N-Acetylneuraminyl-2,3-beta-D-galactosyl-R + CMP-N-acetyl-beta-neuraminate(2-) <=> alpha-N-Acetylneuraminyl-2,8-alpha-N-acetylneuraminyl-2,3-beta-D- galactosyl-R + CMP + proton in the cytosol. CMP-N-acetylneuraminate:alpha-N-acetylneuraminyl-2,3-beta-D-galactoside alpha-2,8-N-acetylneuraminyltransferase, encoded by ECDEC7E_RS20665 or WP_000347235.1.
- N-acetylneuraminate + GT1b <=> GQ1 + Water in the cytosol. Acylneuraminyl hydrolase, encoded by WP_000871517.1.
- N-acetylneuraminate + D-galactosyl-N-acylsphingosine + proton <=> N-Acetylneuraminyl-Galactosylceramide + Water in the cytosol. Acylneuraminyl hydrolase, encoded by WP_000871517.1.
- ganglioside GM1 + Water <=> N-Acetyl-D-galactosaminyl-1,4-beta-N-acetylneuraminyl-2,3-alpha-D- galactosyl-1,4-beta-D-glucosylceramide + D-Galactose in the cytosol. D-Galactosyl-N-acetyl-D-galactosaminyl-(N-acetylneuraminyl)-D- galactosyl-D-glucosylceramide galactohydrolase, encoded by ECDEC7E_RS21020.
- D-Galactosyl-1,4-beta-D-glucosyl-R + UDP-D-galactose(2-) <=> D-Galactosyl-1,3-beta-D-galactosyl-1,4-beta-D-glucosyl-R + proton + UDP in the cytosol. UDP-alpha-D-galactose:D-galactosyl-(1->4)-beta-D-glucosyl-R 3-beta-galactosyltransferase, encoded by ECDEC7E_RS21900 or WP_000166360.1.